One subsystem of Lactobacillus parabuchneri strain FAM21809 (Tjmoutinho/Lactobacillus), a genome-scale metabolic model of Lentilactobacillus parabuchneri: 13 reactions and 4 genes.
The model file names no subsystems; reactions are grouped by the subsystem or pathway that their identifiers have in BiGG, VMH, KEGG or MetaCyc, so a group may be only a fragment of its pathway.

1. (S)-3-Hydroxyhexadecanoyl-CoA:NAD+ oxidoreductase, EC 1.1.1.211, 1.1.1.35
   NAD + (S)-3-Hydroxyhexadecanoyl-CoA <=> NADH + H+ + 3-Oxopalmitoyl-CoA  (cytosol)
   Genes: (152331_._26_._peg_._1081 or 152331_._26_._peg_._1888 or 152331_._26_._peg_._965) or (152331_._26_._peg_._1081 or 152331_._26_._peg_._1888 or 152331_._26_._peg_._965)

2. myristoyl-CoA:acetylCoA C-myristoyltransferase, EC 2.3.1.155, 2.3.1.16
   Acetyl-CoA + Myristoyl-CoA <=> CoA + 3-Oxopalmitoyl-CoA  (cytosol)
   Genes: 152331_._26_._peg_._1203

3. Hexanoyl-CoA:acetyl-CoA C-acyltransferase, EC 2.3.1.16
   Acetyl-CoA + Hexanoyl-CoA <=> CoA + 3-Oxooctanoyl-CoA  (cytosol)
   Genes: 152331_._26_._peg_._1203

4. (S)-Hydroxyoctanoyl-CoA:NAD+ oxidoreductase, EC 1.1.1.211, 1.1.1.35
   NAD + (S)-Hydroxyoctanoyl-CoA <=> NADH + H+ + 3-Oxooctanoyl-CoA  (cytosol)
   Genes: (152331_._26_._peg_._1081 or 152331_._26_._peg_._1888 or 152331_._26_._peg_._965) or (152331_._26_._peg_._1081 or 152331_._26_._peg_._1888 or 152331_._26_._peg_._965)

5. (S)-3-Hydroxytetradecanoyl-CoA:NAD+ oxidoreductase, EC 1.1.1.211, 1.1.1.35
   NAD + (S)-3-Hydroxytetradecanoyl-CoA <=> NADH + H+ + 3-Oxotetradecanoyl-CoA  (cytosol)
   Genes: (152331_._26_._peg_._1081 or 152331_._26_._peg_._1888 or 152331_._26_._peg_._965) or (152331_._26_._peg_._1081 or 152331_._26_._peg_._1888 or 152331_._26_._peg_._965)

6. Lauroyl-CoA:acetyl-CoA C-acyltransferase, EC 2.3.1.16
   Acetyl-CoA + Lauroyl-CoA <=> CoA + 3-Oxotetradecanoyl-CoA  (cytosol)
   Genes: 152331_._26_._peg_._1203

7. (S)-Hydroxydecanoyl-CoA:NAD+ oxidoreductase, EC 1.1.1.211, 1.1.1.35
   NAD + (S)-Hydroxydecanoyl-CoA <=> NADH + H+ + 3-Oxodecanoyl-CoA  (cytosol)
   Genes: (152331_._26_._peg_._1081 or 152331_._26_._peg_._1888 or 152331_._26_._peg_._965) or (152331_._26_._peg_._1081 or 152331_._26_._peg_._1888 or 152331_._26_._peg_._965)

8. Octanoyl-CoA:acetyl-CoA C-acyltransferase, EC 2.3.1.16
   Acetyl-CoA + Octanoyl-CoA <=> CoA + 3-Oxodecanoyl-CoA  (cytosol)
   Genes: 152331_._26_._peg_._1203

9. Decanoyl-CoA:acetyl-CoA C-acyltransferase, EC 2.3.1.16
   Acetyl-CoA + Decanoyl-CoA <=> CoA + 3-Oxododecanoyl-CoA  (cytosol)
   Genes: 152331_._26_._peg_._1203

10. (S)-3-Hydroxydodecanoyl-CoA:NAD+ oxidoreductase, EC 1.1.1.211, 1.1.1.35
   NAD + (S)-3-Hydroxydodecanoyl-CoA <=> NADH + H+ + 3-Oxododecanoyl-CoA  (cytosol)
   Genes: (152331_._26_._peg_._1081 or 152331_._26_._peg_._1888 or 152331_._26_._peg_._965) or (152331_._26_._peg_._1081 or 152331_._26_._peg_._1888 or 152331_._26_._peg_._965)

11. (3S)-3-Hydroxyacyl-CoA:NAD+ oxidoreductase, EC 1.1.1.-, 1.1.1.211, 1.1.1.35
   NAD + (S)-3-Hydroxyacyl-CoA <=> NADH + H+ + 3-Oxoacyl-CoA  (cytosol)
   Genes: 152331_._26_._peg_._1081 or 152331_._26_._peg_._1888 or 152331_._26_._peg_._965

12. (S)-Hydroxyhexanoyl-CoA:NAD+ oxidoreductase, EC 1.1.1.211, 1.1.1.35
   NAD + (S)-Hydroxyhexanoyl-CoA <=> NADH + H+ + 3-Oxohexanoyl-CoA  (cytosol)
   Genes: (152331_._26_._peg_._1081 or 152331_._26_._peg_._1888 or 152331_._26_._peg_._965) or (152331_._26_._peg_._1081 or 152331_._26_._peg_._1888 or 152331_._26_._peg_._965)

13. butanoyl-CoA:acetyl-CoA C-butanoyltransferase, EC 2.3.1.16, 2.3.1.9
   Acetyl-CoA + Butyryl-CoA <=> CoA + 3-Oxohexanoyl-CoA  (cytosol)
   Genes: 152331_._26_._peg_._1203 or 152331_._26_._peg_._1203

Genes: 152331_._26_._peg_._1081, 152331_._26_._peg_._1888, 152331_._26_._peg_._965, 152331_._26_._peg_._1203

Subsystem: Fatty acid elongation